Pathway: Degradation of aromatic compounds - Andreesenella formicacetica
KEGG pathway cfm01220
Organism: Andreesenella formicacetica (Prokaryotes > Bacteria > Clostridia > Andreesenella)
Projected from a reference pathway through KEGG orthologs, so not all of it need apply to this organism.
Class: Pathway map

[Reactions]
2-Hydroxymuconate <=> gamma-Oxalocrotonate (R03966, EC 5.3.2.6). Catalysed by 4-oxalocrotonate tautomerase: BJL90_07105, BJL90_16970.
4-Hydroxy-2-oxopentanoate => Pyruvate + Acetaldehyde. Acetaldehyde + Pyruvate <=> 4-Hydroxy-2-oxopentanoate (R00750, EC 4.1.3.39). Catalysed by 4-hydroxy 2-oxovalerate aldolase: BJL90_09565, BJL90_19990.
Acetaldehyde => Acetyl-CoA. Acetaldehyde + CoA + NAD+ <=> Acetyl-CoA + NADH + H+ (R00228, EC 1.2.1.10). Catalysed by acetaldehyde/propanal dehydrogenase: BJL90_19995.
2-Hydroxy-5-methyl-cis,cis-muconate <=> 2-Oxo-5-methyl-cis-muconate (R05389, EC 5.3.2.6). Catalysed by 4-oxalocrotonate tautomerase: BJL90_07105, BJL90_16970.
Propanal => Propanoyl-CoA. Propanal + NAD+ + CoA <=> Propanoyl-CoA + NADH + H+ (R09097, EC 1.2.1.87). Catalysed by acetaldehyde/propanal dehydrogenase: BJL90_19995.
2-Carboxy-2,5-dihydro-5-oxofuran-2-acetate => 2-Oxo-2,3-dihydrofuran-5-acetate. 2-Carboxy-2,5-dihydro-5-oxofuran-2-acetate <=> 2-Oxo-2,3-dihydrofuran-5-acetate + CO2 (R03470, EC 4.1.1.44). Catalysed by 4-carboxymuconolactone decarboxylase: BJL90_11815.
1-Hydroxymethylnaphthalene => 1-Naphthaldehyde. 1-Hydroxymethylnaphthalene + NAD+ <=> 1-Naphthaldehyde + NADH + H+ (R06917, EC 1.1.1.1). Catalysed by S-(hydroxymethyl)glutathione dehydrogenase / alcohol dehydrogenase: BJL90_19825; alcohol dehydrogenase: BJL90_04190, BJL90_19870.
(2-Naphthyl)methanol => 2-Naphthaldehyde. (2-Naphthyl)methanol + NAD+ <=> 2-Naphthaldehyde + NADH + H+ (R06927, EC 1.1.1.1). Catalysed by S-(hydroxymethyl)glutathione dehydrogenase / alcohol dehydrogenase: BJL90_19825; alcohol dehydrogenase: BJL90_04190, BJL90_19870.
